One subsystem of AGORA2 Helicobacter pylori Hp A 17, a genome-scale metabolic model of Helicobacter pylori Hp A 17, version 2.01: 4 reactions and 8 genes.
Reactions are grouped by the subsystem they have in other AGORA2 strains.

1. 2-dehydro-3-deoxy-6-phosphogalactonate aldolase, EC 4.1.2.21
   2-Dehydro-3-deoxy-D-galactonate 6-phosphate ⇌ Glyceraldehyde 3-phosphate + Pyruvate  (cytoplasm)
   Genes: WP_000850838.1 or AYS14_RS04240 or AYS14_RS07310

2. UTP-Glucose-1-Phosphate Uridylyltransferase, EC 2.7.7.9
   D-Glucose 1-phosphate + H+ + UTP ⇌ Diphosphate + UDPglucose  (cytoplasm)
   Genes: AYS14_RS03415 or WP_000591533.1

3. UDPglucose 4-Epimerase, EC 5.1.3.2
   UDPglucose ⇌ UDP-D-galactose(2-)  (cytoplasm)
   Genes: AYS14_RS05650 or WP_001196167.1

4. 1,4-Lactone hydroxyacylhydrolase
   1,4-Lactone + H2O ⇌ 4-Hydroxyacid + H+  (cytoplasm)
   Genes: WP_000173998.1

Genes: WP_000850838.1, AYS14_RS04240, AYS14_RS07310, AYS14_RS03415, WP_000591533.1, WP_000173998.1, AYS14_RS05650, WP_001196167.1

Subsystem: Galactose metabolism